Path2Models BMID000000140782: Porphyrin and chlorophyll metabolism
Organism: Halomonas elongata (strain ATCC 33173 / DSM 2581 / NBRC 15536 / NCIMB 2198 / 1H9)
58 reactions and 69 genes.
The model assigns no subsystems; reactions are grouped by the KEGG pathway of their KEGG reaction, so a group may be only a fragment of its pathway. Arrows are two-way because the pipeline did not curate directions.

- H2O + heme b + Farnesyl diphosphate <=> diphosphate(3-) + ferroheme o in the intracellular. protoheme IX farnesyltransferase (EC 2.5.1.-), encoded by cyoE or cyoE or MetaCyc_GJEE_1560_MONOMER or MetaCyc_GJEE_2210_MONOMER.
- ferroheme o <=> heme a in the intracellular. R07412, encoded by HELO_RS08285.
- ATP + L-glutamate + tRNA(Glu) <=> diphosphate(3-) + AMP + L-glutamyl-tRNA(Glu) in the intracellular. L-glutamate:tRNA(Glu) ligase (AMP-forming) (EC 6.1.1.17, 6.1.1.24), encoded by gltX or MetaCyc_GJEE_2178_MONOMER or MetaCyc_GJEE_3202_MONOMER.
- H(+) + NADPH + L-glutamyl-tRNA(Glu) <=> (S)-4-amino-5-oxopentanoic acid zwitterion + NADP(+) + tRNA(Glu) in the intracellular. L-glutamate-semialdehyde: NADP+ oxidoreductase(L-glutamyl-tRNA(Glu)-forming) (EC 1.2.1.70), encoded by hemA or MetaCyc_GJEE_915_MONOMER.
- 5-aminolevulinate <=> (S)-4-amino-5-oxopentanoic acid zwitterion in the intracellular. (S)-4-Amino-5-oxopentanoate 4,5-aminomutase (EC 5.4.3.8), encoded by hemL or MetaCyc_GJEE_3547_MONOMER.
- H(+) + cobalt-precorrin-6A + NADPH <=> NADP(+) + cobalt-dihydro-precorrin 6 in the intracellular. R05812 (EC 1.3.1.54), encoded by HELO_RS04495.
- H(+) + H(+) + precorrin-6A + NADPH <=> NADP(+) + precorrin-6B in the intracellular. precorrin-6Y:NADP+ oxidoreductase (EC 1.3.1.54), encoded by HELO_RS04495.
- H2O + NADP(+) + 131-hydroxy-magnesium-protoporphyrin IX 13-monomethyl ester <=> H(+) + dioxygen + NADPH + magnesium-protoporphyrin IX 13-monomethyl ester in the intracellular. magnesium-protoporphyrin-IX 13-monomethyl ester,NADPH:oxygen oxidoreductase (hydroxylating) (EC 1.14.13.81), no gene assigned.
- S-adenosyl-L-homocysteine + magnesium-protoporphyrin IX 13-monomethyl ester <=> S-adenosyl-L-methionine + Mg-protoporphyrin in the intracellular. S-adenosyl-L-methionine:magnesium-protoporphyrin-IX O-methyltransferase (EC 2.1.1.11), no gene assigned.
- 2 CO(2) + 2 5'-deoxyadenosine + protoporphyrinogen(2-) + 2 L-methionine zwitterion <=> 2 S-adenosyl-L-methionine + coproporphyrinogen III(4-) in the intracellular. coproporphyrinogen-III:S-adenosyl-L-methionine oxidoreductase(decarboxylating) (EC 1.3.99.22), encoded by hemN or hemW or hemF or MetaCyc_GJEE_1904_MONOMER or MetaCyc_GJEE_3550_MONOMER.
- H(+) + 2 S-adenosyl-L-homocysteine + dihydrosirohydrochlorin <=> 2 S-adenosyl-L-methionine + uroporphyrinogen III(8-) in the intracellular. S-adenosyl-L-methionine:uroporphyrin-III C-methyltransferase (EC 2.1.1.107), encoded by cobA or HELO_RS17900.
- H(+) + S-adenosyl-L-homocysteine + cobalt-factor III <=> S-adenosyl-L-methionine + cobalt-sirohydrochlorin in the intracellular. S-adenosyl-L-methionine:cobalt-factor-II C20-methyltransferase (EC 2.1.1.151), encoded by HELO_RS04485.
- S-adenosyl-L-homocysteine + cobalt-precorrin 4 <=> S-adenosyl-L-methionine + cobalt-precorrin 3 in the intracellular. R05809 (EC 2.1.1.131), encoded by cobJ.
- H(+) + S-adenosyl-L-homocysteine + cobalt-precorrin 5 <=> S-adenosyl-L-methionine + cobalt-precorrin 4 in the intracellular. cobalt-precorrin-4 methyltransferase (EC 2.1.1.133), encoded by cobM.
- H(+) + precorrin-3A(7-) + S-adenosyl-L-homocysteine <=> S-adenosyl-L-methionine + dihydrosirohydrochlorin in the intracellular. S-adenosyl-L-methionine:precorrin-4 C20-methyltransferase (EC 2.1.1.130), encoded by HELO_RS04485.
- 2 H(+) + precorrin-4(8-) + S-adenosyl-L-homocysteine <=> precorrin-3B(7-) + S-adenosyl-L-methionine in the intracellular. S-adenosyl-L-methionine:precorrin-3B C17-methyltransferase (EC 2.1.1.131), encoded by cobJ.
- H(+) + precorrin-5(8-) + S-adenosyl-L-homocysteine <=> precorrin-4(8-) + S-adenosyl-L-methionine in the intracellular. S-adenosyl-L-methionine:precorrin-4 C11 methyltransferase (EC 2.1.1.133), encoded by cobM or MetaCyc_GJEE_868_MONOMER.
- 2 H(+) + precorrin-6A + S-adenosyl-L-homocysteine + acetate <=> precorrin-5(8-) + S-adenosyl-L-methionine + H2O in the intracellular. R05219 (EC 2.1.1.152), encoded by cobF.
- 2 H(+) + CO(2) + precorrin-8X(7-) + 2 S-adenosyl-L-homocysteine <=> 2 S-adenosyl-L-methionine + precorrin-6B in the intracellular. S-Adenosyl-L-methionine:1-precorrin-6Y C5,15-methyltransferase (C-12-decarboxylating) (EC 2.1.1.132), encoded by HELO_RS04500 or MetaCyc_GJEE_866_MONOMER.
- H(+) + NADH(2-) + precorrin-3A(7-) + dioxygen <=> precorrin-3B(7-) + H2O + NAD(+) in the intracellular. precorrin-3A,NADH:oxygen oxidoreductase (20-hydroxylating) (EC 1.14.13.83), encoded by HELO_RS04475.
- H(+) + NADH(2-) + sirohydrochlorin <=> NAD(+) + dihydrosirohydrochlorin in the intracellular. S-Adenosyl-L-methionine:uroporphyrin-III C-methyltransferase (EC 1.3.1.76, 2.1.1.107), encoded by cobA.
- H(+) + cobalt-sirohydrochlorin <=> Co(2+) + sirohydrochlorin in the intracellular. sirohydrochlorin cobalt-lyase (EC 4.99.1.3), encoded by HELO_RS01430 or MetaCyc_GJEE_282_MONOMER.
- H2O + ATP + Co(2+) + hydrogenobyrinate a,c-diamide <=> 3 H(+) + ADP + phosphate + cob(II)yrinic acid a,c diamide(4-) in the intracellular. hydrogenobyrinic-acid-a,c-diamide:cobalt cobalt-ligase (ADP-forming) (EC 6.6.1.2), encoded by cobN or MetaCyc_GJEE_860_MONOMER.
- 2 H(+) + 2 ADP + 2 L-glutamate + 2 phosphate + cob(II)yrinic acid a,c diamide(4-) <=> cob(II)yrinate(6-) + 2 H2O + 2 ATP + 2 L-glutamine zwitterion in the intracellular. cobyrinate:L-glutamine amido-ligase (ADP-forming) (EC 6.3.5.11), encoded by HELO_RS04460.
- cob(II)yrinate(6-) <=> cobalt-precorrin-8X in the intracellular. R05814 (EC 5.4.1.2), encoded by HELO_RS04480.
- 2 H2O + 2 ATP + 2 L-glutamine zwitterion + hydrogenobyrinate <=> 2 H(+) + 2 ADP + 2 L-glutamate + 2 phosphate + hydrogenobyrinate a,c-diamide in the intracellular. R05224 (EC 6.3.5.9), encoded by HELO_RS04460 or MetaCyc_GJEE_1083_MONOMER or MetaCyc_GJEE_858_MONOMER.
- 4 H(+) + 4 ADP + adenosylcobyrate + 4 L-glutamate + 4 phosphate <=> adenosylcob(III)yrinate a,c-diamide + 4 H2O + 4 ATP + 4 L-glutamine zwitterion in the intracellular. R05225 (EC 6.3.5.10), encoded by HELO_RS04530 or MetaCyc_GJEE_872_MONOMER.
- H(+) + ATP + Cob(I)yrinate a,c diamide <=> adenosylcob(III)yrinate a,c-diamide + triphosphate(4-) in the intracellular. ATP:cob(I)yrinic acid-a,c-diamide Cobeta-adenosyltransferase (EC 2.5.1.17), encoded by cobO or cobO.
- H(+) + cob(I)inamide + ATP <=> triphosphate(4-) + adenosylcobinamide in the intracellular. ATP:cobinamide Cobeta-adenosyltransferase (EC 2.5.1.17), encoded by cobO or cobO or MetaCyc_GJEE_870_MONOMER or MetaCyc_GJEE_2500_MONOMER.
- H(+) + ADP + adenosylcobinamide phosphate(1-) <=> ATP + adenosylcobinamide in the intracellular. R05221 (EC 2.7.1.156), encoded by HELO_RS04400.
- H(+) + GTP + adenosylcobinamide <=> H(+) + GDP(2-) + adenosylcobinamide phosphate(1-) in the intracellular. R06558 (EC 2.7.1.156), encoded by HELO_RS04400.
- H(+) + GTP + adenosylcobinamide phosphate(1-) <=> diphosphate(3-) + adenosylcobinamide-GDP in the intracellular. R05222 (EC 2.7.7.62), encoded by HELO_RS04400 or MetaCyc_GJEE_846_MONOMER.
- H(+) + GMP(3-) + adenosylcobalamin <=> adenosylcobinamide-GDP + alpha-ribazole in the intracellular. R05223 (EC 2.7.8.26), encoded by cobS or MetaCyc_GJEE_847_MONOMER.
- alpha-ribazole + phosphate <=> alpha-ribazole 5'-phosphate(2-) + H2O in the intracellular. R04594 (EC 3.1.3.73), encoded by HELO_RS04410 or MetaCyc_GJEE_848_MONOMER.
- H(+) + alpha-ribazole 5'-phosphate(2-) + nicotinate <=> 5,6-dimethylbenzimidazole + nicotinate beta-D-ribonucleotide in the intracellular. Nicotinate-nucleotide:dimethylbenzimidazole phospho-D-ribosyltransferase (EC 2.4.2.21), encoded by cobT or MetaCyc_GJEE_843_MONOMER.
- H(+) + ADP + adenosylcobinamide phosphate(1-) + phosphate <=> (R)-1-ammoniopropan-2-yl phosphate(1-) + ATP + adenosylcobyrate in the intracellular. adenosylcobyric acid:(R)-1-aminopropan-2-yl phosphate ligase (EC 6.3.1.10), encoded by cbiB or MetaCyc_GJEE_844_MONOMER.
- H(+) + adenosylcobinamide + ADP + phosphate <=> (2R)-2-hydroxypropylammonium + ATP + adenosylcobyrate in the intracellular. adenosylcobyric acid:(R)-1-aminopropan-2-ol ligase (ADP-forming) (EC 6.3.1.10), encoded by cbiB.
- H2O + adenosylcobinamide <=> (2R)-2-hydroxypropylammonium + adenosylcobyrate in the intracellular. adenosylcobinamide amidohydrolase (EC 3.5.1.90), encoded by cbiB.
- H(+) + O-phosphonato-L-threonine(2-) <=> CO(2) + (R)-1-ammoniopropan-2-yl phosphate(1-) in the intracellular. L-threonine-O-3-phosphate carboxy-lyase (EC 4.1.1.81), encoded by cobD or MetaCyc_GJEE_845_MONOMER.
- 2 H(+) + dioxygen + coproporphyrinogen III(4-) <=> 2 CO(2) + 2 H2O + protoporphyrinogen(2-) in the intracellular. Coproporphyrinogen:oxygen oxidoreductase(decarboxylating) (EC 1.3.3.3), encoded by hemF or hemN or hemW or MetaCyc_GJEE_394_MONOMER.
- 4 H(+) + uroporphyrinogen III(8-) <=> 4 CO(2) + coproporphyrinogen III(4-) in the intracellular. Uroporphyrinogen-III carboxy-lyase (EC 4.1.1.37), encoded by hemE or MetaCyc_GJEE_89_MONOMER.
- 4 H(+) + uroporphyrinogen I <=> 4 CO(2) + coproporphyrinogen I in the intracellular. Uroporphyrinogen I carboxy-lyase (EC 4.1.1.37), encoded by hemE or MetaCyc_GJEE_89_MONOMER.
- 3 hydrogen peroxide + Protoporphyrin <=> protoporphyrinogen(2-) + 3 dioxygen in the intracellular. protoporphyrinogen-IX:oxygen oxidoreductase (EC 1.3.3.4), no gene assigned.
- 4 H(+) + 4 Fe(2+) + dioxygen <=> 4 Fe(3+) + 2 H2O in the intracellular. Fe(II):oxygen oxidoreductase (EC 1.16.3.1), encoded by MetaCyc_GJEE_3064_MONOMER.
- 2 H2O + NADP(+) + 131-oxo-magnesium-protoporphyrin IX 13-monomethyl ester <=> H(+) + dioxygen + NADPH + 131-hydroxy-magnesium-protoporphyrin IX 13-monomethyl ester in the intracellular. magnesium-protoporphyrin-IX 13-monomethyl ester,NADPH:oxygen oxidoreductase (hydroxylating) (EC 1.14.13.81), no gene assigned.
- 2 H2O + NADP(+) + divinyl protochlorophyllide a <=> H(+) + dioxygen + NADPH + 131-oxo-magnesium-protoporphyrin IX 13-monomethyl ester in the intracellular. magnesium-protoporphyrin-IX 13-monomethyl ester,NADPH:oxygen oxidoreductase (hydroxylating) (EC 1.14.13.81), no gene assigned.
- H(+) + ATP + cob(I)alamin <=> triphosphate(4-) + adenosylcobalamin in the intracellular. ATP:cob(I)alamin Co-beta-adenosyltransferase (EC 2.5.1.17), encoded by MetaCyc_GJEE_870_MONOMER or MetaCyc_GJEE_2500_MONOMER.
- H(+) + 2 H(+) + siroheme <=> Fe(2+) + sirohydrochlorin in the intracellular. S-Adenosyl-L-methionine:uroporphyrin-III C-methyltransferase (EC 4.99.1.4), encoded by cobA or MetaCyc_GJEE_1308_MONOMER or MetaCyc_GJEE_2289_MONOMER.
- 2 H(+) + heme b <=> Fe(2+) + Protoporphyrin in the intracellular. protoheme ferro-lyase (protoporphyrin-forming) (EC 4.99.1.1), encoded by hemH or MetaCyc_GJEE_2580_MONOMER.
- H2O + ATP + Mg(2+) + Protoporphyrin <=> 3 H(+) + ADP + phosphate + Mg-protoporphyrin in the intracellular. Magnesium-protoporphyrin IX chelatase (EC 6.6.1.1), encoded by HELO_RS04455 or MetaCyc_GJEE_102_MONOMER or MetaCyc_GJEE_857_MONOMER.
- H2O + uroporphyrinogen III(8-) <=> preuroporphyrinogen(8-) in the intracellular. Hydroxymethylbilane hydro-lyase(cyclizing) (EC 4.2.1.75), encoded by HELO_RS17905.
- H2O + 4 porphobilinogen(1-) <=> 4 NH4(+) + preuroporphyrinogen(8-) in the intracellular. porphobilinogen:(4-[2-carboxyethyl]-3-[carboxymethyl]pyrrol-2-yl)methyltransferase (hydrolysing) (EC 2.5.1.61, 4.2.1.24, 4.3.1.8), encoded by hemC.
- H(+) + NADPH + monovinyl protochlorophyllide a <=> NADP(+) + chlorophyllide a in the intracellular. Chlorophyllide-a:NADP+ 7,8-oxidoreductase (EC 1.3.1.33), no gene assigned.
- reduced ferredoxin + 2 ATP + chlorophyllide a <=> oxidized ferredoxin + 2 ADP + 2 phosphate + monovinyl protochlorophyllide a in the intracellular. ATP-dependent ferredoxin:protochlorophyllide-a 7,8-oxidoreductase (EC 1.3.7.7), no gene assigned.
- H(+) + NADPH + divinyl protochlorophyllide a <=> NADP(+) + monovinyl protochlorophyllide a in the intracellular. chlorophyllide-a:NADP+ oxidoreductase (EC 1.3.1.33, 1.3.1.75), no gene assigned.
- H(+) + 2 H2O + porphobilinogen(1-) <=> 2 5-aminolevulinate in the intracellular. 5-aminolevulinate hydro-lyase (adding 5-aminolevulinate and cyclizing; porphobilinogen-forming) (EC 4.2.1.24), encoded by hemB or MetaCyc_GJEE_2850_MONOMER.
- H(+) + precorrin-8X(7-) <=> hydrogenobyrinate in the intracellular. Precorrin 8X 11,12-methylmutase (EC 5.4.1.2), encoded by HELO_RS04480 or MetaCyc_GJEE_862_MONOMER.
- H(+) + acetaldehyde + Cobalt-precorrin 5B <=> 2 H(+) + H2O + cobalt-precorrin 5 in the intracellular. cobalt-precorrin 5A acylhydrolase (EC 3.7.1.12), encoded by HELO_RS04505.

Genes: hemN, hemW, hemF, MetaCyc_GJEE_1904_MONOMER, MetaCyc_GJEE_3550_MONOMER, MetaCyc_GJEE_394_MONOMER, cyoE, MetaCyc_GJEE_1560_MONOMER, MetaCyc_GJEE_2210_MONOMER, hemH, MetaCyc_GJEE_2580_MONOMER, HELO_RS04455, MetaCyc_GJEE_102_MONOMER, MetaCyc_GJEE_857_MONOMER, hemE, MetaCyc_GJEE_89_MONOMER, HELO_RS17905, cobA, HELO_RS17900, hemC, hemB, MetaCyc_GJEE_2850_MONOMER, hemL, MetaCyc_GJEE_3547_MONOMER, hemA, MetaCyc_GJEE_915_MONOMER, gltX, MetaCyc_GJEE_2178_MONOMER, MetaCyc_GJEE_3202_MONOMER, MetaCyc_GJEE_1308_MONOMER, MetaCyc_GJEE_2289_MONOMER, HELO_RS01430, MetaCyc_GJEE_282_MONOMER, HELO_RS04485, cobJ, cobM, HELO_RS04495, HELO_RS04475, MetaCyc_GJEE_868_MONOMER, cobF, HELO_RS04480, MetaCyc_GJEE_862_MONOMER, HELO_RS04460, MetaCyc_GJEE_1083_MONOMER, MetaCyc_GJEE_858_MONOMER, cobN, MetaCyc_GJEE_860_MONOMER, cobO, HELO_RS04530, MetaCyc_GJEE_872_MONOMER, MetaCyc_GJEE_870_MONOMER, MetaCyc_GJEE_2500_MONOMER, HELO_RS04400, MetaCyc_GJEE_846_MONOMER, cobD, MetaCyc_GJEE_845_MONOMER, cobS, MetaCyc_GJEE_847_MONOMER, HELO_RS04410, MetaCyc_GJEE_848_MONOMER, cobT, MetaCyc_GJEE_843_MONOMER, HELO_RS08285, cbiB, MetaCyc_GJEE_844_MONOMER, HELO_RS04500, MetaCyc_GJEE_866_MONOMER, HELO_RS04505, MetaCyc_GJEE_3064_MONOMER